One subsystem of Caulobacter crescentus CB15 SEED model (ModelSEED/ProjectNotebooks), a genome-scale metabolic model of Caulobacter vibrioides CB15: 14 reactions and 16 genes.

1. (S)-malate:NAD+ oxidoreductase, EC 1.1.1.37
   NAD + L-Malate <-> NADH + Oxaloacetate + H+  (cytosol)
   Genes: peg.3629

2. Citrate oxaloacetate-lyase ((pro-3S)-CH2COO- -> acetyl-CoA), EC 2.3.3.1
   H2O + Acetyl-CoA + Oxaloacetate -> CoA + H+ + Citrate  (cytosol)
   Genes: peg.1893 or peg.3616

3. citrate hydro-lyase, EC 4.2.1.3
   Citrate <-> Isocitrate  (cytosol)
   Genes: peg.3641

4. Isocitrate:NADP+ oxidoreductase (decarboxylating), EC 1.1.1.42
   NADP + Isocitrate <-> NADPH + H+ + Oxalosuccinate  (cytosol)
   Genes: peg.2505

5. Oxalosuccinate:NADP+ oxidoreductase (decarboxylating), EC 1.1.1.42
   H+ + Oxalosuccinate -> CO2 + 2-Oxoglutarate  (cytosol)
   Genes: peg.2505

6. 2-Oxoglutarate:Thiamin diphosphate 2-oxidoreductase(decarboxylating, EC 1.2.4.2
   2-Oxoglutarate + TPP + H+ -> CO2 + 3-Carboxy-1-hydroxypropyl-ThPP  (cytosol)
   Genes: peg.338

7. 3-Carboxy-1-hydroxypropyl-ThPP:lipoamde, EC 1.2.4.2
   Lipoamide + 3-Carboxy-1-hydroxypropyl-ThPP <-> TPP + S-Succinyldihydrolipoamide  (cytosol)
   Genes: peg.338

8. succinyl-CoA:enzyme N6-(dihydrolipoyl)lysine S-succinyltransferase, EC 2.3.1.61
   Succinyl-CoA + Dihydrolipoamide <-> CoA + S-Succinyldihydrolipoamide  (cytosol)
   Genes: peg.339

9. isocitrate hydro-lyase, EC 4.2.1.3
   Isocitrate <-> H2O + cis-Aconitate  (cytosol)
   Genes: peg.3641

10. citrate hydro-lyase, EC 4.2.1.3
   Citrate <-> H2O + cis-Aconitate  (cytosol)
   Genes: peg.3641

11. (S)-Malate hydro-lyase, EC 4.2.1.2
   L-Malate <-> H2O + Fumarate  (cytosol)
   Genes: peg.2092

12. Succinate:(acceptor) oxidoreductase, EC 1.3.99.1
   FAD + Succinate <-> Fumarate + FADH2  (cytosol)
   Genes: peg.3500 and peg.3501 and peg.3502 and peg.3503

13. Succinate:CoA ligase (ADP-forming), EC 6.2.1.5
   ATP + CoA + Succinate <-> ADP + Phosphate + Succinyl-CoA  (cytosol)
   Genes: peg.336 and peg.337

14. Dihydrolipoamide:NAD+ oxidoreductase, EC 1.8.1.4
   NAD + Dihydrolipoamide <-> NADH + H+ + Lipoamide  (cytosol)
   Genes: peg.1719 or peg.341

Genes: peg.2505, peg.3641, peg.3629, peg.2092, peg.1893, peg.3616, peg.336, peg.337, peg.1719, peg.341, peg.3500, peg.3501, peg.3502, peg.3503, peg.339, peg.338

Subsystem: TCA Cycle